Fatty acid degradation - Streptomyces hygroscopicus subsp. jinggangensis 5008
KEGG pathway shy00071
Organism: Streptomyces hygroscopicus subsp. jinggangensis 5008 (Prokaryotes > Bacteria > Actinomycetota > Streptomyces)
The steps and any description are KEGG's general ones. This genome's genes are matched to them by orthology.
Class: Metabolism > Lipid metabolism

beta-Oxidation (module M00087, complete in this genome)
(1) Palmitoyl-CoA => trans-Hexadec-2-enoyl-CoA. Palmitoyl-CoA + FAD <=> trans-Hexadec-2-enoyl-CoA + FADH2 (R01279, EC 1.3.3.6, 1.3.8.7, 1.3.8.8). Catalysed by acyl-CoA oxidase: SHJG_1655; acyl-CoA dehydrogenase: SHJG_3136, SHJG_7046, SHJG_8377; long-chain-acyl-CoA dehydrogenase: SHJG_4275.
(2) trans-Hexadec-2-enoyl-CoA <=> (S)-3-Hydroxyhexadecanoyl-CoA. (S)-3-Hydroxyhexadecanoyl-CoA <=> trans-Hexadec-2-enoyl-CoA + H2O (R04738, EC 4.2.1.17). Catalysed by enoyl-CoA hydratase: SHJG_6541; 3-hydroxyacyl-CoA dehydrogenase / enoyl-CoA hydratase / 3-hydroxybutyryl-CoA epimerase: SHJG_7626.
(3) (S)-3-Hydroxyhexadecanoyl-CoA <=> 3-Oxopalmitoyl-CoA. (S)-3-Hydroxyhexadecanoyl-CoA + NAD+ <=> 3-Oxopalmitoyl-CoA + NADH + H+ (R04737, EC 1.1.1.35). Catalysed by 3-hydroxyacyl-CoA dehydrogenase / enoyl-CoA hydratase / 3-hydroxybutyryl-CoA epimerase: SHJG_7626.
(4) 3-Oxopalmitoyl-CoA <=> Tetradecanoyl-CoA + Acetyl-CoA. Tetradecanoyl-CoA + Acetyl-CoA <=> CoA + 3-Oxopalmitoyl-CoA (R03991, EC 2.3.1.16). Catalysed by acetyl-CoA acyltransferase: SHJG_7092, SHJG_2748.
(5) Tetradecanoyl-CoA => trans-Tetradec-2-enoyl-CoA. Tetradecanoyl-CoA + FAD <=> trans-Tetradec-2-enoyl-CoA + FADH2 (R03990, EC 1.3.3.6, 1.3.8.7, 1.3.8.8). Catalysed by acyl-CoA oxidase: SHJG_1655; acyl-CoA dehydrogenase: SHJG_3136, SHJG_7046, SHJG_8377; long-chain-acyl-CoA dehydrogenase: SHJG_4275.
(6) trans-Tetradec-2-enoyl-CoA <=> (S)-3-Hydroxytetradecanoyl-CoA. (S)-3-Hydroxytetradecanoyl-CoA <=> trans-Tetradec-2-enoyl-CoA + H2O (R04740, EC 4.2.1.17). Catalysed by enoyl-CoA hydratase: SHJG_6541; 3-hydroxyacyl-CoA dehydrogenase / enoyl-CoA hydratase / 3-hydroxybutyryl-CoA epimerase: SHJG_7626.
(7) (S)-3-Hydroxytetradecanoyl-CoA <=> 3-Oxotetradecanoyl-CoA. (S)-3-Hydroxytetradecanoyl-CoA + NAD+ <=> 3-Oxotetradecanoyl-CoA + NADH (R04739, EC 1.1.1.35). Catalysed by 3-hydroxyacyl-CoA dehydrogenase / enoyl-CoA hydratase / 3-hydroxybutyryl-CoA epimerase: SHJG_7626.
(8) 3-Oxotetradecanoyl-CoA <=> Lauroyl-CoA + Acetyl-CoA. Lauroyl-CoA + Acetyl-CoA <=> CoA + 3-Oxotetradecanoyl-CoA (R03858, EC 2.3.1.16). Catalysed by acetyl-CoA acyltransferase: SHJG_7092, SHJG_2748.
(9) Lauroyl-CoA => 2-trans-Dodecenoyl-CoA. Lauroyl-CoA + FAD <=> 2-trans-Dodecenoyl-CoA + FADH2 (R03857, EC 1.3.3.6, 1.3.8.7, 1.3.8.8). Catalysed by acyl-CoA oxidase: SHJG_1655; acyl-CoA dehydrogenase: SHJG_3136, SHJG_7046, SHJG_8377; long-chain-acyl-CoA dehydrogenase: SHJG_4275.
(10) 2-trans-Dodecenoyl-CoA <=> (S)-3-Hydroxydodecanoyl-CoA. (S)-3-Hydroxydodecanoyl-CoA <=> 2-trans-Dodecenoyl-CoA + H2O (R04170, EC 4.2.1.17). Catalysed by enoyl-CoA hydratase: SHJG_6541; 3-hydroxyacyl-CoA dehydrogenase / enoyl-CoA hydratase / 3-hydroxybutyryl-CoA epimerase: SHJG_7626.
(11) (S)-3-Hydroxydodecanoyl-CoA <=> 3-Oxododecanoyl-CoA. (S)-3-Hydroxydodecanoyl-CoA + NAD+ <=> 3-Oxododecanoyl-CoA + NADH + H+ (R04741, EC 1.1.1.35). Catalysed by 3-hydroxyacyl-CoA dehydrogenase / enoyl-CoA hydratase / 3-hydroxybutyryl-CoA epimerase: SHJG_7626.
(12) 3-Oxododecanoyl-CoA <=> Decanoyl-CoA + Acetyl-CoA. Decanoyl-CoA + Acetyl-CoA <=> CoA + 3-Oxododecanoyl-CoA (R04742, EC 2.3.1.16). Catalysed by acetyl-CoA acyltransferase: SHJG_7092, SHJG_2748.
(13) Decanoyl-CoA => trans-Dec-2-enoyl-CoA. Decanoyl-CoA + FAD <=> trans-Dec-2-enoyl-CoA + FADH2 (R04754, EC 1.3.3.6, 1.3.8.7, 1.3.8.8). Catalysed by acyl-CoA oxidase: SHJG_1655; acyl-CoA dehydrogenase: SHJG_3136, SHJG_7046, SHJG_8377; long-chain-acyl-CoA dehydrogenase: SHJG_4275.
(14) trans-Dec-2-enoyl-CoA <=> (S)-Hydroxydecanoyl-CoA. (S)-Hydroxydecanoyl-CoA <=> trans-Dec-2-enoyl-CoA + H2O (R04744, EC 4.2.1.17). Catalysed by enoyl-CoA hydratase: SHJG_6541; 3-hydroxyacyl-CoA dehydrogenase / enoyl-CoA hydratase / 3-hydroxybutyryl-CoA epimerase: SHJG_7626.
(15) (S)-Hydroxydecanoyl-CoA <=> 3-Oxodecanoyl-CoA. Reaction R04743. No gene is listed for this step.
(16) 3-Oxodecanoyl-CoA <=> Octanoyl-CoA + Acetyl-CoA. Octanoyl-CoA + Acetyl-CoA <=> CoA + 3-Oxodecanoyl-CoA (R03778, EC 2.3.1.16). Catalysed by acetyl-CoA acyltransferase: SHJG_7092, SHJG_2748.
(17) Octanoyl-CoA => trans-Oct-2-enoyl-CoA. Octanoyl-CoA + FAD <=> trans-Oct-2-enoyl-CoA + FADH2 (R03777, EC 1.3.3.6, 1.3.8.7, 1.3.8.8). Catalysed by acyl-CoA oxidase: SHJG_1655; acyl-CoA dehydrogenase: SHJG_3136, SHJG_7046, SHJG_8377; long-chain-acyl-CoA dehydrogenase: SHJG_4275.
(18) trans-Oct-2-enoyl-CoA <=> (S)-3-Hydroxyoctanoyl-CoA. (S)-3-Hydroxyoctanoyl-CoA <=> trans-Oct-2-enoyl-CoA + H2O (R04746, EC 4.2.1.17). Catalysed by enoyl-CoA hydratase: SHJG_6541; 3-hydroxyacyl-CoA dehydrogenase / enoyl-CoA hydratase / 3-hydroxybutyryl-CoA epimerase: SHJG_7626.
(19) (S)-3-Hydroxyoctanoyl-CoA <=> 3-Oxooctanoyl-CoA. (S)-3-Hydroxyoctanoyl-CoA + NAD+ <=> 3-Oxooctanoyl-CoA + NADH + H+ (R04745, EC 1.1.1.35). Catalysed by 3-hydroxyacyl-CoA dehydrogenase / enoyl-CoA hydratase / 3-hydroxybutyryl-CoA epimerase: SHJG_7626.
(20) 3-Oxooctanoyl-CoA <=> Hexanoyl-CoA + Acetyl-CoA. Hexanoyl-CoA + Acetyl-CoA <=> CoA + 3-Oxooctanoyl-CoA (R04747, EC 2.3.1.16). Catalysed by acetyl-CoA acyltransferase: SHJG_7092, SHJG_2748.
(21) Hexanoyl-CoA => trans-Hex-2-enoyl-CoA. Hexanoyl-CoA + FAD <=> trans-Hex-2-enoyl-CoA + FADH2 (R04751, EC 1.3.3.6, 1.3.8.7, 1.3.8.8). Catalysed by acyl-CoA oxidase: SHJG_1655; acyl-CoA dehydrogenase: SHJG_3136, SHJG_7046, SHJG_8377; long-chain-acyl-CoA dehydrogenase: SHJG_4275.
(22) trans-Hex-2-enoyl-CoA <=> (S)-Hydroxyhexanoyl-CoA. (S)-Hydroxyhexanoyl-CoA <=> trans-Hex-2-enoyl-CoA + H2O (R04749, EC 4.2.1.17). Catalysed by enoyl-CoA hydratase: SHJG_6541; 3-hydroxyacyl-CoA dehydrogenase / enoyl-CoA hydratase / 3-hydroxybutyryl-CoA epimerase: SHJG_7626.
(23) (S)-Hydroxyhexanoyl-CoA <=> 3-Oxohexanoyl-CoA. (S)-Hydroxyhexanoyl-CoA + NAD+ <=> 3-Oxohexanoyl-CoA + NADH + H+ (R04748, EC 1.1.1.35). Catalysed by 3-hydroxyacyl-CoA dehydrogenase / enoyl-CoA hydratase / 3-hydroxybutyryl-CoA epimerase: SHJG_7626.
(24) 3-Oxohexanoyl-CoA <=> Butanoyl-CoA + Acetyl-CoA. Acetyl-CoA + Butanoyl-CoA <=> CoA + 3-Oxohexanoyl-CoA (R01177, EC 2.3.1.16, 2.3.1.9). Catalysed by acetyl-CoA C-acetyltransferase: SHJG_6479, SHJG_4552, SHJG_7625, SHJG_3829, SHJG_3498; acetyl-CoA acyltransferase: SHJG_7092, SHJG_2748.
(25) Butanoyl-CoA => Crotonoyl-CoA. Butanoyl-CoA + FAD <=> FADH2 + Crotonoyl-CoA (R01175, EC 1.3.3.6, 1.3.8.7). Catalysed by acyl-CoA oxidase: SHJG_1655; acyl-CoA dehydrogenase: SHJG_3136, SHJG_7046, SHJG_8377.
(26) Crotonoyl-CoA <=> (S)-3-Hydroxybutanoyl-CoA. (S)-3-Hydroxybutanoyl-CoA <=> Crotonoyl-CoA + H2O (R03026, EC 4.2.1.17). Catalysed by enoyl-CoA hydratase: SHJG_6541; 3-hydroxyacyl-CoA dehydrogenase / enoyl-CoA hydratase / 3-hydroxybutyryl-CoA epimerase: SHJG_7626.
(27) (S)-3-Hydroxybutanoyl-CoA <=> Acetoacetyl-CoA. (S)-3-Hydroxybutanoyl-CoA + NAD+ <=> Acetoacetyl-CoA + NADH + H+ (R01975, EC 1.1.1.35). Catalysed by 3-hydroxyacyl-CoA dehydrogenase / enoyl-CoA hydratase / 3-hydroxybutyryl-CoA epimerase: SHJG_7626.
(28) Acetoacetyl-CoA <=> Acetyl-CoA. 2 Acetyl-CoA <=> CoA + Acetoacetyl-CoA (R00238, EC 2.3.1.16, 2.3.1.9). Catalysed by acetyl-CoA C-acetyltransferase: SHJG_6479, SHJG_4552, SHJG_7625, SHJG_3829, SHJG_3498; acetyl-CoA acyltransferase: SHJG_7092, SHJG_2748.

Further reactions
- Hexadecanoic acid <=> Palmitoyl-CoA. ATP + Hexadecanoic acid + CoA <=> AMP + Palmitoyl-CoA + Diphosphate (R01280, EC 6.2.1.3). Catalysed by long-chain-fatty-acid---CoA ligase: SHJG_4051, SHJG_3614, SHJG_5679, SHJG_4221, SHJG_0825, SHJG_2103, SHJG_1707, SHJG_3138, SHJG_7507, SHJG_7694, SHJG_1194, SHJG_0586.
- (S)-3-Hydroxybutanoyl-CoA <=> (R)-3-Hydroxybutanoyl-CoA (R03276, EC 5.1.2.3). Catalysed by 3-hydroxyacyl-CoA dehydrogenase / enoyl-CoA hydratase / 3-hydroxybutyryl-CoA epimerase: SHJG_7626.
- Glutaryl-CoA => Crotonoyl-CoA. Glutaryl-CoA + FAD <=> FADH2 + Crotonoyl-CoA + CO2 (R02487, EC 1.3.8.6). Catalysed by glutaryl-CoA dehydrogenase: SHJG_3198.
- Primary alcohol <=> Aldehyde. Primary alcohol + NAD+ <=> Aldehyde + NADH + H+ (R00623, EC 1.1.1.1). Catalysed by S-(hydroxymethyl)glutathione dehydrogenase / alcohol dehydrogenase: SHJG_3154; acetaldehyde dehydrogenase / alcohol dehydrogenase: SHJG_1488; alcohol dehydrogenase, propanol-preferring: SHJG_0465, SHJG_0771, SHJG_1500.
- Aldehyde <=> Fatty acid. Aldehyde + NAD+ + H2O <=> Fatty acid + NADH + H+ (R00631, EC 1.2.1.3). Catalysed by aldehyde dehydrogenase (NAD+): SHJG_6026, SHJG_3155, SHJG_5519, SHJG_2175, SHJG_0115, SHJG_0850.
- Fatty acid => alpha-Hydroxy fatty acid. [Reduced NADPH---hemoprotein reductase] + Fatty acid + Oxygen <=> alpha-Hydroxy fatty acid + [Oxidized NADPH---hemoprotein reductase] + H2O (R04121, EC 1.14.14.1). Catalysed by cytochrome P450 / NADPH-cytochrome P450 reductase: SHJG_8055.
- Oxidized rubredoxin => Reduced rubredoxin. 2 Reduced rubredoxin + NAD+ + H+ <=> 2 Oxidized rubredoxin + NADH (R02000, EC 1.18.1.3). Catalysed by 3-phenylpropionate/trans-cinnamate dioxygenase ferredoxin reductase component: SHJG_3945, SHJG_8815, SHJG_1787, SHJG_1822, SHJG_3589.

Modules complete in this genome
- beta-Oxidation, acyl-CoA synthesis (M00086)
- beta-Oxidation (M00087)
